One subsystem of AGORA2 Streptococcus agalactiae GB00984, a genome-scale metabolic model of Streptococcus agalactiae GB00984, version 2.01: 16 reactions and 18 genes.

- 3,4-Dihydroxypyridine + O-Acetyl-L-serine <-> 3-(3,4-Dihydroxypyridin-1-yl)-L-alanine + Acetate + 2 proton in the cytosol. O3-Acetyl-L-serine acetate-lyase (adding 3,4-dihydroxypyridin-1-yl), encoded by SAG0375_RS120285 or WP_000262516.1.
- L-aspartate + ATP -> 4-Phospho-L-aspartate + ADP in the cytosol. aspartate kinase, irreversible, encoded by 1154966.3.765.peg.
- L-Aspartate 4-semialdehyde + Nicotinamide adenine dinucleotide phosphate + hydrogenphosphate <-> 4-Phospho-L-aspartate + proton + Nicotinamide adenine dinucleotide phosphate - reduced in the cytosol. aspartate-semialdehyde dehydrogenase (EC 1.2.1.11), encoded by 1154966.3.86_2.peg.
- Choline + Nicotinamide adenine dinucleotide -> betaine aldehyde + proton + Nicotinamide adenine dinucleotide - reduced in the cytosol. choline dehydrogenase (EC 1.1.1.-, 1.1.1.1), encoded by QOR44_RS07990 [WP_001200719.1] or SAG0375_RS117305 or SAG0375_RS120895 or SAG0375_RS117310.
- S-Aminomethyldihydrolipoylprotein + 5,6,7,8-Tetrahydrofolate -> Dihydrolipolprotein + 5,10-Methylenetetrahydrofolate + Ammonium in the cytosol. glycine cleavage complex (EC 2.1.2.10), encoded by SAG0375_RS117180 or WP_000686114.1.
- L-serine + 5,6,7,8-Tetrahydrofolate <-> Glycine + Water + 5,10-Methylenetetrahydrofolate in the cytosol. Glycine Hydroxymethyltransferase, Reversible (EC 2.1.2.1), encoded by 1154966.3.144.peg.
- L-threonine <-> Acetaldehyde + Glycine in the cytosol. Threonine Aldolase (EC 4.1.2.5), encoded by 1154966.3.475.peg.
- proton + 3-hydroxypyruvate + Nicotinamide adenine dinucleotide - reduced <-> D-glycerate + Nicotinamide adenine dinucleotide in the cytosol. glycerate dehydrogenase (EC 1.1.1.29), encoded by SAG0375_RS119260 or SAG0375_RS119260 or SAG0375_RS119260.
- proton + 3-hydroxypyruvate + Nicotinamide adenine dinucleotide phosphate - reduced <-> D-glycerate + Nicotinamide adenine dinucleotide phosphate in the cytosol. Glycerate dehydrogenase (NADP) (EC 1.1.1.79, 1.1.1.81), encoded by SAG0375_RS119260 or SAG0375_RS119260.
- L-homoserine + Nicotinamide adenine dinucleotide <-> L-Aspartate 4-semialdehyde + proton + Nicotinamide adenine dinucleotide - reduced in the cytosol. homoserine dehydrogenase (NADH) (EC 1.1.1.3), encoded by 1154966.3.303.peg.
- L-homoserine + Nicotinamide adenine dinucleotide phosphate <-> L-Aspartate 4-semialdehyde + proton + Nicotinamide adenine dinucleotide phosphate - reduced in the cytosol. homoserine dehydrogenase (NADPH) (EC 1.1.1.3), encoded by 1154966.3.303.peg.
- ATP + L-homoserine -> ADP + proton + O-phosphonato-L-homoserine(2-) in the cytosol. homoserine kinase (EC 2.7.1.39), encoded by 1154966.3.302_6.peg.
- Water + O-phosphonato-L-homoserine(2-) -> hydrogenphosphate + L-threonine in the cytosol. Threonine Synthase (EC 4.2.3.1), encoded by 1154966.3.953.peg.
- L-threonine -> 2-Oxobutanoate + Ammonium in the cytosol. L-Threonine Deaminase (EC 4.3.1.19), no gene assigned.
- 3-phosphonatooxypyruvate(3-) + L-glutamate -> 2-Oxoglutarate + O-Phospho-L-serine in the cytosol. Phosphoserine Transaminase (EC 2.6.1.52), encoded by 1154966.3.53_2.peg.
- Water + O-Phospho-L-serine -> hydrogenphosphate + L-serine in the cytosol. Phosphoserine Phosphatase (L-Serine) (EC 3.1.3.3), encoded by 1154966.3.2080_4.peg.

Genes: SAG0375_RS120285, WP_000262516.1, 1154966.3.86_2.peg, 1154966.3.765.peg, QOR44_RS07990, SAG0375_RS117305, SAG0375_RS120895, SAG0375_RS117310, SAG0375_RS117180, WP_000686114.1, 1154966.3.144.peg, SAG0375_RS119260, 1154966.3.303.peg, 1154966.3.302_6.peg, 1154966.3.53_2.peg, 1154966.3.2080_4.peg, 1154966.3.475.peg, 1154966.3.953.peg

Subsystem: Glycine, serine, alanine, and threonine metabolism